AGORA2 Escherichia coli EC4196: Plant polysaccharide degradation
Organism: Escherichia coli EC4196
6 reactions and 5 genes.

reaction | equation | compartment | EC | gene rule | PMID
ABGAFT: UDP-apiose:apigenin 7-O-beta-D-glucoside 2-O-beta-D-apiofuranosyltransferase | Apigenin 7-O-beta-D-glucoside + UDP-apiose ⇌ Apigenin 7-O-[beta-D-apiosyl-(1->2)-beta-D-glucoside] + proton + UDP | cytosol | - | ECEC4196_RS23430 | -
ARABPT: ATP:L-arabinose 1-phosphotransferase | L-arabinose + ATP ⇌ ADP + beta-L-Arabinose 1-phosphate | cytosol | - | WP_000144081.1 or ECEC4196_RS02895 | -
GALS3: a-galactosidase (melibiose) | Water + Melibiose → D-Galactose + D-glucose | cytosol | 3.2.1.22 | ECEC4196_RS01715 | -
STYSGH: a-galactosidase (stachyose) | Water + Stachyose ⇌ D-Galactose + Raffinose | cytosol | 3.2.1.22 | ECEC4196_RS01715 | -
RAFGH: Raffinose galactohydrolase | Water + Raffinose → D-Galactose + Sucrose | cytosol | 3.2.1.22 | ECEC4196_RS01715 | -
VCNH: Vicianin hydrolase | Benzaldehyde cyanohydrin + Vicianose ⇌ Water + (R)-Vicianin | cytosol | - | ECEC4196_RS03960 | -

Genes: ECEC4196_RS23430, WP_000144081.1, ECEC4196_RS02895, ECEC4196_RS01715, ECEC4196_RS03960